One subsystem of AGORA2 Salmonella enterica subsp enterica serovar Agona str 13 E 05, a genome-scale metabolic model of Salmonella enterica subsp enterica serovar Agona str 13 E 05, version 2.01: 28 reactions and 29 genes.

reaction | equation | compartment | EC | gene rule | PMID
4-amino-4-deoxychorismate synthase | chorismate + L-glutamine => 4-amino-4-deoxychorismate + L-glutamate | cytosol | 2.6.1.85 | 1265638.3.2195_22.peg or 1265638.3.3651_21.peg | -
4-aminobenzoate synthase | 4-amino-4-deoxychorismate => 4-Aminobenzoate + H+ + Pyruvate | cytosol | 4.1.3.38 | 1265638.3.3559.peg | -
dihydropteroate synthase | 2-Amino-4-hydroxy-6-hydroxymethyl-7,8-dihydropteridine + 4-Aminobenzoate => Dihydropteroate + H2O | cytosol | 2.5.1.15 | (SA13_RS15215 or WP_000764711.1) or WP_000445179.1 | -
dihydrofolate synthase | ATP + Dihydropteroate + L-glutamate => ADP + 7,8-Dihydrofolate + H+ + phosphate | cytosol | 6.3.2.12 | 1265638.3.138_11_19.peg | -
dihydrofolate reductase | 7,8-Dihydrofolate + NADP+ <=> Folate + NADPH | cytosol | 1.5.1.3 | WP_000624379.1 or SA13_RS12275 | -
Dihydrofolate Reductase | 7,8-Dihydrofolate + H+ + NADPH <=> NADP+ + 5,6,7,8-Tetrahydrofolate | cytosol | 1.5.1.3 | 1265638.3.1186_12.peg | -
5-Formyltetrahydrofolate:L-glutamate N-formiminotransferase | 5-formyltetrahydrofolate(2-) + L-glutamate <=> H+ + N-Formyl-L-glutamate + 5,6,7,8-Tetrahydrofolate | cytosol | - | WP_001285165.1 or SA13_RS28005 | -
TetrahydrofolateL-glutamate gamma-ligase (ADP-forming) | ATP + L-glutamate + 5,6,7,8-Tetrahydrofolate => ADP + H+ + phosphate + Tetrahydrofolyl-[Glu](2) | cytosol | 6.3.2.17 | 1265638.3.138_11_19.peg | -
Glutamate formiminotransferase (EC 2.1.2.5) @ Glutamate formyltransferase | 5-Formiminotetrahydrofolate + L-glutamate <=> N-Formimidoyl-L-glutamate + H+ + 5,6,7,8-Tetrahydrofolate | cytosol | 2.1.2.5 | SA13_RS28005 or WP_001285165.1 | -
Glycine Cleavage System | Glycine + NAD+ + 5,6,7,8-Tetrahydrofolate => CO2 + 5,10-Methylenetetrahydrofolate + NADH + Ammonium | cytosol | 2.1.2.10 | WP_000972961.1 or (WP_001028589.1 or SA13_RS16085) | -
methylenetetrahydrofolate reductase NADPH2 | 5-Methyltetrahydrofolate + NADP+ <=> 2 H+ + 5,10-Methylenetetrahydrofolate + NADPH | cytosol | 1.5.1.20 | WP_000007508.1 or SA13_RS25750 | -
Methylenetetrahydrofolate Dehydrogenase (NADP) | 5,10-Methylenetetrahydrofolate + NADP+ <=> 5,10-Methenyltetrahydrofolate + NADPH | cytosol | 1.5.1.5 | SA13_RS09695 and SA13_RS09695 | -
aminomethyltransferase | 5-formyltetrahydrofolate(2-) + H+ <=> H2O + 5,10-Methenyltetrahydrofolate | cytosol | - | SA13_RS16085 or WP_001028589.1 | -
Methenyltetrahydrofolate Cyclohydrolase | H2O + 5,10-Methenyltetrahydrofolate <=> 10-Formyltetrahydrofolate + H+ | cytosol | 3.5.4.9 | SA13_RS09695 and SA13_RS09695 | -
Folylpolyglutamate Synthetase (10Fthf) | 10-Formyltetrahydrofolate + ATP + 4 L-glutamate => 10-formyltetrahydrofolate-[Glu](5) + ADP + 3 H2O + H+ + phosphate | cytosol | 6.3.2.17 | SA13_RS07600 and SA13_RS07600 | -
formyltetrahydrofolate deformylase | 10-Formyltetrahydrofolate + H2O => Formate + H+ + 5,6,7,8-Tetrahydrofolate | cytosol | 3.5.1.10 | WP_001191152.1 or SA13_RS20130 | -
rxn03005 | N2-Formyl-N1-(5-phospho-D-ribosyl)glycinamide + 2 H+ + 5,6,7,8-Tetrahydrofolate <=> N1-(5-Phospho-D-ribosyl)glycinamide + H2O + 5,10-Methenyltetrahydrofolate | cytosol | - | WP_001028589.1 or SA13_RS16085 | -
dihydropteroate synthase | 2-Amino-4-hydroxy-6-hydroxymethyl-7,8-dihydropteridine diphosphate + 4-Aminobenzoate => Dihydropteroate + Diphosphate | cytosol | 2.5.1.15 | 1265638.3.1829.peg | -
Meso-diaminopimelate D-dehydrogenase | meso-2,6-Diaminoheptanedioate + H2O + NADP+ <=> H+ + L-2-Amino-6-oxopimelate + NADPH + Ammonium | cytosol | 1.4.1.16 | 1265638.3.940.peg | -
Dihydroneopterin triphosphate pyrophosphatase | 7,8-dihydroneopterin 3-triphosphate(4-) + H2O => Dihydroneopterin monophosphate + H+ + Diphosphate | cytosol | 3.6.1.- | - | -
Dihydroneopterin monophosphate dephosphorylase | Dihydroneopterin monophosphate + H2O => Dihydroneopterin + phosphate | cytosol | 3.6.1.- | - | -
dihydroneopterin aldolase | Dihydroneopterin => 2-Amino-4-hydroxy-6-hydroxymethyl-7,8-dihydropteridine + glycolaldehyde | cytosol | 4.1.2.25 | 1265638.3.1915_7.peg | -
2-amino-4-hydroxy-6-hydroxymethyldihydropteridine diphosphokinase | 2-Amino-4-hydroxy-6-hydroxymethyl-7,8-dihydropteridine + ATP => 2-Amino-4-hydroxy-6-hydroxymethyl-7,8-dihydropteridine diphosphate + AMP + H+ | cytosol | 2.7.6.3 | 1265638.3.4455.peg | -
5-Formethyltetrahydrofolate Cyclo-Ligase | 5-formyltetrahydrofolate(2-) + ATP => ADP + 5,10-Methenyltetrahydrofolate + phosphate | cytosol | 6.3.3.2 | (SA13_RS11455 or WP_006493293.1) or WP_001263741.1 | -
GTP 7, 8-8, 9-Dihydrolase | GTP + H2O => Formamidopyrimidine nucleoside triphosphate | cytosol | 3.5.4.16 | SA13_RS23570 | -
Formamidopyrimidine Nucleoside Triphosphate 7, 8-8, 9-Dihydrolase | Formamidopyrimidine nucleoside triphosphate + H2O => 2,5-Diaminopyrimidine nucleoside triphosphate + Formate + H+ | cytosol | 3.5.4.16 | SA13_RS23570 | -
GTP 7, 8-8, 9-Dihydrolase | 2,5-Diaminopyrimidine nucleoside triphosphate => 2,5-Diamino-6-(5-triphosphoryl-3,4-trihydroxy-2-oxopentyl)- amino-4-oxopyrimidine | cytosol | 3.5.4.16 | SA13_RS23570 | -
2-Amino-4-Hydroxy-6- (Erythro-1, 2, 3-Trihydroxypropyl) Dihydropteridine Triphosphate 7, 8-8, 9-Dihydrolase | 7,8-dihydroneopterin 3-triphosphate(4-) + H2O => 2,5-Diamino-6-(5-triphosphoryl-3,4-trihydroxy-2-oxopentyl)- amino-4-oxopyrimidine | cytosol | 3.5.4.16 | SA13_RS23570 | -

Genes: WP_001285165.1, SA13_RS28005, 1265638.3.3559.peg, 1265638.3.2195_22.peg, 1265638.3.3651_21.peg, 1265638.3.940.peg, WP_000624379.1, SA13_RS12275, 1265638.3.1186_12.peg, 1265638.3.138_11_19.peg, 1265638.3.1915_7.peg, SA13_RS15215, WP_000764711.1, WP_000445179.1, 1265638.3.1829.peg, SA13_RS16085, WP_001028589.1, SA13_RS07600, SA13_RS11455, WP_006493293.1, WP_001263741.1, WP_001191152.1, SA13_RS20130, WP_000972961.1, 1265638.3.4455.peg, WP_000007508.1, SA13_RS25750, SA13_RS09695, SA13_RS23570

Subsystem: Folate metabolism